One subsystem of output_orthofinder_from_IAI1 (PaulineGHG/aucomana), a genome-scale metabolic model of an organism or community that the file does not name: 3 reactions and 4 genes.

1. cytidine/deoxycytidine deaminase
   H+ + 2'-deoxycytidine + H2O => 2'-deoxyuridine + ammonium  (cytosol)
   Genes: EC042_2375

2. uridine phosphorylase
   2'-deoxyuridine + phosphate <=> 2-deoxy-α-D-ribose 1-phosphate + uracil  (cytosol)
   Genes: (EC042_4211) or (EC042_4656)

3. thymidine phosphorylase
   phosphate + thymidine <=> 2-deoxy-α-D-ribose 1-phosphate + thymine  (cytosol)
   Genes: EC042_4879

Genes: EC042_2375, EC042_4879, EC042_4211, EC042_4656

Subsystem: pyrimidine deoxyribonucleosides degradation